397 (emmaatlls/git_repository_emma): Glyoxylate Metabolism
Organism: an organism or community that the file does not name
4 reactions and 5 genes.
The model file names no subsystems; reactions are grouped by the subsystem or pathway that their identifiers have in BiGG, VMH, KEGG or MetaCyc, so a group may be only a fragment of its pathway.

reaction | equation | compartment | EC | gene rule | PMID
Glyoxalate carboligase | 2 Glyoxylate + H+ => 2-Hydroxy-3-oxopropanoate + CO2 | cytosol | 4.1.1.47 | NHOLFE_05303 | -
Glycerate kinase | ATP + (R)-Glycerate => 3-Phospho-D-glycerate + ADP + H+ | cytosol | 2.7.1.31 | NHOLFE_03605 | -
Glycolate dehydrogenase (NAD) | Glyoxylate + H+ + NADH => Glycolate + NAD+ | cytosol | 1.1.1.26, 1.1.1.29, 1.1.1.79 | NHOLFE_01850 or NHOLFE_03783 | -
Glycolate dehydrogenase (NADP) | Glyoxylate + H+ + NADPH => Glycolate + NADP+ | cytosol | 1.1.1.79 | NHOLFE_03783 or NHOLFE_05306 | -